One subsystem of Path2Models BMID000000141344, a genome-scale metabolic model of Thermobaculum terrenum (strain ATCC BAA-798 / YNP1): 13 reactions and 18 genes.
The model assigns no subsystems; reactions are grouped by the KEGG pathway of their KEGG reaction, so a group may be only a fragment of its pathway. Arrows are two-way because the pipeline did not curate directions.

1. ATP:thiamine-diphosphate phosphotransferase, EC 2.7.4.15, 2.7.6.2
   Thiamin triphosphate + ADP <-> ATP + Thiamine diphosphate  (intracellular)
   Genes: Tter_1225
   KEGG R00616

2. ATP:thiamin-phosphate phosphotransferase, EC 2.7.4.16
   ATP + thiamine(1+) monophosphate(2-) <-> ADP + Thiamine diphosphate  (intracellular)
   Genes: Tter_0646 or MetaCyc_GHMJ_658_MONOMER
   KEGG R00617

3. ATP:thiamine diphosphotransferase, EC 2.7.6.2
   H(+) + AMP + Thiamine diphosphate <-> ATP + Thiamine  (intracellular)
   Genes: Tter_1225
   KEGG R00619

4. Thiamin hydrolase, EC 3.5.99.2
   H2O + Thiamine <-> H(+) + 4-amino-5-hydroxymethyl-2-methylpyrimidine + 5-(2-hydroxyethyl)-4-methylthiazole  (intracellular)
   Genes: Tter_0644 or Tter_2438
   KEGG R02133

5. ATP:4-amino-5-hydroxymethyl-2-methylpyrimidine 5-phosphotransferase, EC 2.7.1.49
   H(+) + ADP + 4-amino-2-methyl-5-phosphonatomethylpyrimidine(2-) <-> ATP + 4-amino-5-hydroxymethyl-2-methylpyrimidine  (intracellular)
   Genes: Tter_0647 or MetaCyc_GHMJ_659_MONOMER
   KEGG R03471

6. ATP:4-methyl-5-(2-hydroxyethyl)-thiazole 2-phosphotransferase, EC 2.7.1.50
   H(+) + ADP + 4-methyl-5-(2-phosphonatooxyethyl)thiazole(2-) <-> ATP + 5-(2-hydroxyethyl)-4-methylthiazole  (intracellular)
   Genes: Tter_0648 or MetaCyc_GHMJ_660_MONOMER
   KEGG R04448

7. Thiamin diphosphate phosphohydrolase, EC 3.6.1.15
   H2O + Thiamine diphosphate <-> H(+) + thiamine(1+) monophosphate(2-) + phosphate  (intracellular)
   Genes: Tter_0646
   KEGG R00615

8. 2-methyl-4-amino-5-hydroxymethylpyrimidine-diphosphate:4-methyl-5-(2-phosphoethyl)-thiazole 2-methyl-4-aminopyridine-5-methenyltransferase, EC 2.5.1.3
   H(+) + 2-Methyl-4-amino-5-hydroxymethylpyrimidine diphosphate + 4-methyl-5-(2-phosphonatooxyethyl)thiazole(2-) <-> diphosphate(3-) + thiamine(1+) monophosphate(2-)  (intracellular)
   Genes: Tter_0645 or Tter_1223 or MetaCyc_GHMJ_657_MONOMER or MetaCyc_GHMJ_1263_MONOMER
   KEGG R03223

9. Thiamin-triphosphate phosphohydrolase, EC 3.6.1.28
   Thiamin triphosphate + H2O <-> H(+) + Thiamine diphosphate + phosphate  (intracellular)
   Genes: Tter_1225
   KEGG R00618

10. L-cysteine:[ThiI] sulfurtransferase, EC 2.8.1.7
   L-cysteine zwitterion + [Enzyme]-cysteine <-> L-alanine zwitterion + [Enzyme]-S-sulfanylcysteine  (intracellular)
   Genes: Tter_1343 or Tter_1551 or Tter_1696
   KEGG R07460

11. ATP:4-amino-2-methyl-5-phosphomethylpyrimidine phosphotransferase, EC 2.7.4.7
   2-Methyl-4-amino-5-hydroxymethylpyrimidine diphosphate + ADP <-> ATP + 4-amino-2-methyl-5-phosphonatomethylpyrimidine(2-)  (intracellular)
   Genes: Tter_0647 or MetaCyc_GHMJ_659_MONOMER
   KEGG R04509

12. 1-Deoxy-D-xylulose-5-phosphate pyruvate-lyase (carboxylating), EC 2.2.1.7
   H(+) + pyruvate + D-glyceraldehyde 3-phosphate <-> CO(2) + 1-deoxy-D-xylulose 5-phosphate(2-)  (intracellular)
   Genes: Tter_1852 or MetaCyc_GHMJ_1912_MONOMER
   KEGG R05636

13. 2-(2-carboxy-4-methylthiazol-5-yl)ethyl phosphate isomerase, EC 5.3.99.10
   2-(2-carboxy-4-methylthiazol-5-yl)ethyl phosphate <-> (R,Z)- 2-(2-carboxy-4-methylthiazol-5(2H)-ylidene)ethyl phosphate  (intracellular)
   KEGG R09977

Subsystem: Thiamine metabolism